AGORA2 Yersinia pseudotuberculosis B 6863: Purine catabolism
Organism: Yersinia pseudotuberculosis B 6863
14 reactions and 16 genes.

1. 5aizc decarboxylase (5AIZCDC), EC 4.1.1.21
   5-amino-1-(5-phospho-D-ribosyl)imidazole-4-carboxylate + H+ => 5-amino-1-(5-phospho-D-ribosyl)imidazole + CO2  (cytosol)
   Genes: (QZ04_RS14400 and QZ04_RS14405) or QZ04_RS14405 or QZ04_RS14400

2. 5-Hydroxyisourate amidohydrolase (5HISAH)
   5-Hydroxyisourate + H2O <=> 5-Hydroxy-2-oxo-4-ureido-2,5-dihydro-1H-imidazole-5-carboxylate + H+  (cytosol)
   Genes: WP_012104959.1 or QZ04_RS02110

3. Adenosine Deaminase (ADA), EC 3.5.4.4
   Adenosine + H2O + H+ => Inosine + Ammonium  (cytosol)
   Genes: add or QZ04_RS11520

4. Purine-Nucleoside Phosphorylase (Inosine) (PUNP5), EC 2.4.2.1, 2.4.2.15
   Inosine + phosphate <=> Hypoxanthine + alpha-D-Ribose 1-phosphate  (cytosol)
   Genes: QZ04_RS12600 or QZ04_RS18240 or (xapA or deoD)

5. Purine-Nucleoside Phosphorylase (Deoxyinosine) (PUNP6), EC 2.4.2.1, 2.4.2.4
   Deoxyinosine + phosphate <=> 2-Deoxy-D-ribose 1-phosphate + Hypoxanthine  (cytosol)
   Genes: QZ04_RS12600 or QZ04_RS18240 or (deoD or xapA)

6. Purine-Nucleoside Phosphorylase (Deoxyadenosine) (PUNP2), EC 2.4.2.1
   2-deoxyadenosine + phosphate <=> 2-Deoxy-D-ribose 1-phosphate + Adenine  (cytosol)
   Genes: QZ04_RS12600 or QZ04_RS18240 or (deoD or xapA)

7. Purine-Nucleoside Phosphorylase (Deoxyguanosine) (PUNP4), EC 2.4.2.1, 2.4.2.4
   Deoxyguanosine + phosphate <=> 2-Deoxy-D-ribose 1-phosphate + Guanine  (cytosol)
   Genes: QZ04_RS12600 or QZ04_RS18240 or (xapA or deoD)

8. Guanine Deaminase (GUAD), EC 3.5.4.3
   Guanine + H2O + H+ => Ammonium + Xanthine  (cytosol)
   Genes: add or QZ04_RS11520

9. xanthine phosphoribosyltransferase (XPPT), EC 2.4.2.22, 2.4.2.8
   5-Phospho-alpha-D-ribose 1-diphosphate + Xanthine => Diphosphate + Xanthosine 5-phosphate  (cytosol)
   Genes: QZ04_RS07450 or QZ04_RS08940 or gpt

10. Purine-Nucleoside Phosphorylase (Guanosine) (PUNP3), EC 2.4.2.1, 2.4.2.15
   Guanosine + phosphate <=> Guanine + alpha-D-Ribose 1-phosphate  (cytosol)
   Genes: QZ04_RS12600 or QZ04_RS18240 or (xapA or deoD)

11. Purine nucleoside:orthophosphate ribosyltransferase (PNSDOPRT)
   Nebularine + phosphate <=> Purine + alpha-D-Ribose 1-phosphate  (cytosol)
   Genes: deoD or xapA

12. allantoinase (ALLTN), EC 3.5.2.5
   Allantoin + H2O => allantoate + H+  (cytosol)
   Genes: puuE

13. 5-Ureido-4-imidazole carboxylate hydrolase (UICH)
   5-Ureido-4-imidazole carboxylate + H2O + 2 H+ <=> 4-Amino-5-imidazolecarboxylic acid + CO2 + Ammonium  (cytosol)
   Genes: WP_002209980.1 or QZ04_RS06170

14. Ureidoglycine aminohydrolase (URDGLYAH), EC 3.5.3.26
   H2O + Ureidoglycine <=> Ammonium + (-)-Ureidoglycolate  (cytosol)
   Genes: QZ04_RS06170 or WP_002209980.1